ecKmarx_batch (ecModels, model): Arachidonic acid metabolism
Organism: an organism that the file does not name
8 reactions and 4 genes.

reaction | equation | compartment | EC | gene rule | PMID
(5Z,13E)-(15S)-9alpha,11alpha,15-trihydroxyprosta-5,13-dienoate:NADP+ 9-oxidoreductase; | NADP(+) + prostaglandin F2alpha -> H+ + NADPH + prostaglandin E2 | cytoplasm | 1.1.1.184, 1.1.1.189 | SOU1 [KLMA_10783] | -
(5Z,13E)-(15S)-9alpha,11alpha,15-trihydroxyprosta-5,13-dienoate:NADP+ 9-oxidoreductase; | NADP(+) + prostaglandin F2alpha -> H+ + NADPH + prostaglandin E2 | mitochondrion | 1.1.1.184, 1.1.1.189 | SOU1 [KLMA_10783] | -
Glutathione: 15-HPETE oxidoreductase | 15(S)-HPETE + 2 glutathione -> (15S)-15-hydroxy-5,8,11-cis-13-trans-eicosatetraenoate + glutathione disulfide + H2O | cytoplasm | 1.11.1.9 | GPX2 [KLMA_10673] or HYR1 [KLMA_20407] | -
Glutathione: 5-HPETE oxidoreductase | 5(S)-HPETE + 2 glutathione -> 5(S)-HETE + glutathione disulfide + H2O | cytoplasm | 1.11.1.9 | GPX2 [KLMA_10673] or HYR1 [KLMA_20407] | -
(7E,9E,11Z,14Z)-(5S,6S)-5,6-Epoxyicosa-7,9,11,14-tetraenoate hydrolase (No1) | H2O + leukotriene A4 + 1.382e-05 prot_W0TGH6 -> leukotriene B4 | cytoplasm | - | KLMA_80149 | -
(7E,9E,11Z,14Z)-(5S,6S)-5,6-Epoxyicosa-7,9,11,14-tetraenoate hydrolase (reversible) (No1) | leukotriene B4 + 5.3419e-05 prot_W0TGH6 -> H2O + leukotriene A4 | cytoplasm | - | KLMA_80149 | -
(7E,9E,11Z,14Z)-(5S,6S)-5,6-Epoxyicosa-7,9,11,14-tetraenoate hydrolase (No1) | H2O [mitochondrion] + leukotriene A4 [mitochondrion] + 1.382e-05 prot_W0TGH6 [cytoplasm] -> leukotriene B4 [mitochondrion] | several | - | KLMA_80149 | -
(7E,9E,11Z,14Z)-(5S,6S)-5,6-Epoxyicosa-7,9,11,14-tetraenoate hydrolase (reversible) (No1) | leukotriene B4 [mitochondrion] + 5.3419e-05 prot_W0TGH6 [cytoplasm] -> H2O [mitochondrion] + leukotriene A4 [mitochondrion] | several | - | KLMA_80149 | -